One subsystem of pxh2_transposed_filled_constrained (YahyaFarooqi/AntiGEM), a genome-scale metabolic model of Bacillus subtilis subsp. subtilis str. 168: 3 reactions and 10 genes.
The model file names no subsystems; reactions are grouped by the subsystem or pathway that their identifiers have in BiGG, VMH, KEGG or MetaCyc, so a group may be only a fragment of its pathway.

- 2 Ferricytochrome c C42H50FeN8O6S2 [cytosol] + H+ [cytosol] + Menaquinol 7 [cytosol] → 2 Ferrocytochrome c C42H50FeN8O6S2 [cytosol] + 3 H+ [extracellular space] + Menaquinone 7 [cytosol]. Cytochrome c reductase  menaquinol 7 3 protons, encoded by qcrA and qcrB and qcrC.
- 2 Ferrocytochrome c C42H50FeN8O6S2 [cytosol] + 6 H+ [cytosol] + 0.5 O2 [cytosol] → 2 Ferricytochrome c C42H50FeN8O6S2 [cytosol] + H2O [cytosol] + 4 H+ [extracellular space]. Cytochrome c oxidase  He   2 (EC 1.9.3.1), encoded by ctaC and ctaD and ctaE and ctaF.
- H+ + Menaquinone 7 + NADH → Menaquinol 7 + NAD+ in the cytosol. NADH dehydrogenase  Menaquinone 7  no proton, encoded by yutJ or ndh or yumB.

Subsystem: Membrane bioenergetics